Model Exported from COBRA Toolbox (emilpaulitz/PCM): MetaCyc:L-arginine degradation VI (arginase 2 pathway)
Organism: Arabidopsis thaliana
3 reactions and 4 genes.

- L-glutamic <=> H2O, water + H+, proton + (S)-1-pyrroline-5-carboxylate in the chloroplast. (spontaneous), no gene assigned. Rhea 28234, 28235; KEGG R03314; MetaNetX MNXR153703.
- H2O, water + L-Arginine <=> L-Ornithine + Urea in the chloroplast. L-arginine amidinohydrolase (EC 3.5.3.1), encoded by ARGAH2 [At4g08870]. Rhea 20569, 20570; KEGG R00551; MetaNetX MNXR95945. Imported from aragem model, gpr from Uniprot
- alpha-Ketoglutarate, 2-Oxoglutarate + L-Ornithine + H+, proton <=> Glutamate + L-glutamic in the chloroplast. L-ornithine:2-oxo-acid aminotransferase (EC 2.6.1.13), encoded by GRMZM2G119583_T02.CDS or GRMZM2G119583_T01.CDS or GRMZM2G005973_T01.CDS. Rhea 25160, 25161; KEGG R00667; MetaNetX MNXR102220. Evidence and GPR from Uniprot or BRENDA